AGORA2 Escherichia coli KTE213: genome-scale metabolic model of Escherichia coli KTE213 (version 2.01)
AGORA2 reconstructs the metabolism of human-associated microbes: drafts from KBase/ModelSEED refined with the DEMETER pipeline (Heinken et al. 2023, PMID 36658342).

The model has 3601 reactions, 3133 metabolites and 1409 genes. Metabolites by compartment: cytosol 2013, extracellular space 560, periplasm 560.

Subsystems (reactions, genes):
- Transport, periplasmatic: 1151, 0
- Exchange/demand reaction: 580, 111
- Glycerophospholipid metabolism: 205, 76
- Drug metabolism: 185, 4
- Fatty acid synthesis: 132, 14
- Nucleotide interconversion: 86, 70
- Cell wall biosynthesis: 49, 38
- Arginine and proline metabolism: 44, 64
- Reactions with no subsystem: 41, 22
- Glycolysis/gluconeogenesis: 36, 67
- Xenobiotics metabolism: 35, 45
- Pyruvate metabolism: 34, 71
- Valine, leucine, and isoleucine metabolism: 32, 42
- Phenylalanine metabolism: 32, 39
- Methionine and cysteine metabolism: 30, 43
- Lipopolysaccharide biosynthesis: 30, 34
- Pentose and glucuronate interconversions: 29, 50
- Pentose phosphate pathway: 29, 42
- Folate metabolism: 29, 36
- Fructose and mannose metabolism: 29, 64
- Ubiquinone and other terpenoid-quinone biosynthesis: 28, 18
- Citric acid cycle: 26, 42
- Starch and sucrose metabolism: 24, 32
- Flavonoid, isoflavonoid, and polyphenol metabolism: 23, 21
- Pyrimidine synthesis: 23, 22
- Glyoxylate and dicarboxylate metabolism: 21, 42
- Fatty acid oxidation: 21, 24
- Vitamin B12 metabolism: 21, 16
- Glycine, serine, alanine, and threonine metabolism: 21, 39
- Lysine metabolism: 20, 23
- NAD metabolism: 20, 26
- Terpenoid backbone biosynthesis: 20, 17
- Biotin metabolism: 19, 12
- Tryptophan metabolism: 18, 28
- Aminosugar metabolism: 18, 28
- Peptide metabolism: 18, 10
- Propanoate metabolism: 17, 33
- Purine catabolism: 17, 19
- Pyrimidine catabolism: 16, 20
- Vitamin B2 metabolism: 16, 19
- Histidine metabolism: 16, 18
- Vitamin B6 metabolism: 15, 21
- Miscellaneous: 15, 29
- Thiamine metabolism: 15, 22
- Galactose metabolism: 15, 21
- Sulfur metabolism: 14, 21
- CoA synthesis: 13, 11
- Purine synthesis: 13, 14
- Sphingolipid metabolism: 13, 7
- Alanine and aspartate metabolism: 13, 22
- Glutathione metabolism: 12, 22
- Glutamate metabolism: 12, 22
- Tyrosine metabolism: 9, 22
- Urea cycle: 9, 17
- Heme synthesis: 9, 11
- Inositol phosphate metabolism: 9, 9
- Ascorbate and aldarate metabolism: 8, 14
- Butanoate metabolism: 8, 9
- Beta-alanine metabolism: 8, 19
- N-glycan degradation: 8, 7
- Nucleotide sugar metabolism: 7, 16
- Nitrogen metabolism: 7, 6
- Methane metabolism: 6, 8
- Bile acid metabolism: 6, 2
- Plant polysaccharide degradation: 6, 5
- Others: 6, 8
- O-glycan degradation: 5, 2
- Unassigned: 5, 8
- Benzoate degradation: 4, 4
- Aminobenzoate degradation: 4, 6
- Nucleotide salvage pathway: 4, 6
- Phenylpropanoid biosynthesis: 4, 2
- Cholesterol metabolism: 4, 3
- Squalene and cholesterol synthesis: 4, 7
- Geraniol degradation: 4, 9
- Vitamin A metabolism: 4, 13
- Fluorobenzoate degradation: 3, 1
- Steroid metabolism: 3, 5
- Tetrahydrobiopterin metabolism: 3, 2
- Fatty acid biosynthesis: 3, 2
- Taurine and hypotaurine metabolism: 3, 7
- ROS detoxification: 3, 9
- Zeatin biosynthesis: 2, 3
- Toluene degradation: 2, 3
- Atrazine degradation: 2, 2
- Oxidative phosphorylation: 2, 3
- Biosynthesis of siderophore group nonribosomal peptides: 2, 3
- Polyketide sugar unit biosynthesis: 2, 2
- Primary amine metabolism: 2, 2
- Diterpenoid biosynthesis: 2, 1
- tRNA Charging: 2, 3
- Bile acid synthesis: 2, 11
- Histone phosphorylation: 2, 5
- Limonene and pinene degradation: 2, 3
- Naphthalene degradation: 2, 4
- CoA catabolism: 2, 3
- Isoquinoline alkaloid biosynthesis: 2, 2
- Selenoamino acid metabolism: 2, 3
- Carbon fixation pathways in prokaryotes: 1, 4
- Glycine, serine and threonine metabolism: 1, 1
- Transport, extracellular: 1, 0
- C5-branched dibasic acid metabolism: 1, 2
- Nicotine degradation: 1, 1
- Heparan sulfate degradation: 1, 1
- Glycosphingolipid metabolism: 1, 1
- Arachidonic acid metabolism: 1, 2
- D-Arginine and D-ornithine metabolism: 1, 2
- Cyanoamino acid metabolism: 1, 4
- Lipoate metabolism: 1, 2
- Carbon fixation in photosynthetic organisms: 1, 1